One subsystem of Bacteroides_34 (cgj-tang/MAMBO_MCMC_run), a genome-scale metabolic model of an organism or community that the file does not name: 11 reactions and 18 genes.
The model file names no subsystems; reactions are grouped by the subsystem or pathway that their identifiers have in BiGG, VMH, KEGG or MetaCyc, so a group may be only a fragment of its pathway.

1. Amylomaltase (maltotriose), EC 2.4.1.25, 2.4.1.8, 3.2.1.20
   Maltose + Amylotriose <-> D-Glucose + Maltotetraose  (cytosol_0)
   Genes: kb|g.2291.peg.2900

2. alpha,alpha-Trehalose glucohydrolase, EC 3.2.1.28
   H2O + TRHL <-> 2 D-Glucose  (cytosol_0)
   Genes: (kb|g.2291.peg.2721) or (kb|g.2291.peg.2721)

3. Amylomaltase (maltotetraose), EC 2.4.1.25, 2.4.1.8, 3.2.1.20
   Maltose + Maltotetraose <-> D-Glucose + Maltopentaose  (cytosol_0)
   Genes: kb|g.2291.peg.2900

4. Amylomaltase (maltopentaose), EC 2.4.1.25, 2.4.1.8, 3.2.1.20
   Maltose + Maltopentaose <-> D-Glucose + Maltohexaose  (cytosol_0)
   Genes: kb|g.2291.peg.2900

5. 1,4-beta-D-Glucan glucohydrolase, EC 3.2.1.21, 3.2.1.74
   H2O + CELB -> 2 D-Glucose  (cytosol_0)
   Genes: (kb|g.2291.peg.548) or (kb|g.2291.peg.2404) or (kb|g.2291.peg.2104) or (kb|g.2291.peg.1801)

6. beta-D-Glucoside glucohydrolase, EC 3.2.1.21
   H2O + CELB -> 2 beta-D-Glucose  (cytosol_0)
   Genes: ((kb|g.2291.peg.548) or (kb|g.2291.peg.2404) or (kb|g.2291.peg.2104) or (kb|g.2291.peg.1801)) or (kb|g.2291.peg.1363)

7. CTP:D-glucose-1-phosphate cytidylyltransferase, EC 2.7.7.33
   CTP + Glucose-1-phosphate <-> PPi + CDP-glucose  (cytosol_0)
   Genes: kb|g.2291.peg.1933

8. beta-D-Glucose 1-phosphate 1,6-phosphomutase, EC 5.4.2.6
   beta-D-Glucose 1-phosphate <-> beta-D-Glucose 6-phosphate  (cytosol_0)
   Genes: kb|g.2291.peg.336

9. Sucrose 6-phosphate fructohydrolase, EC 3.2.1.26
   H2O + 6-Phosphosucrose <-> D-glucose-6-phosphate + D-Fructose  (cytosol_0)
   Genes: kb|g.2291.peg.3597

10. Trehalose-6-phosphate phosphohydrolase, EC 3.1.3.12
   H2O + Trehalose 6-phosphate <-> Phosphate + H+ + TRHL  (cytosol_0)
   Genes: kb|g.2291.peg.1964

11. alpha-D-Glucoside glucohydrolase, EC 3.2.1.20
   H2O + Maltose -> 2 D-Glucose  (cytosol_0)
   Genes: ((kb|g.2291.peg.1836) or (kb|g.2291.peg.1630) or (kb|g.2291.peg.1379) or (kb|g.2291.peg.493) or (kb|g.2291.peg.779) or (kb|g.2291.peg.137)) or (kb|g.2291.peg.2862)

Genes: kb|g.2291.peg.2900, kb|g.2291.peg.548, kb|g.2291.peg.2404, kb|g.2291.peg.2104, kb|g.2291.peg.1801, kb|g.2291.peg.1363, kb|g.2291.peg.2721, kb|g.2291.peg.1933, kb|g.2291.peg.336, kb|g.2291.peg.3597, kb|g.2291.peg.1964, kb|g.2291.peg.1836, kb|g.2291.peg.1630, kb|g.2291.peg.1379, kb|g.2291.peg.493, kb|g.2291.peg.779, kb|g.2291.peg.137, kb|g.2291.peg.2862

Subsystem: Starch and sucrose metabolism